One subsystem of S84_minglc_871_04-11-2021 (andreas-wagner-uzh/community-assembly-2022), a genome-scale metabolic model of an organism or community that the file does not name: 11 reactions.
The model file names no subsystems; reactions are grouped by the subsystem or pathway that their identifiers have in BiGG, VMH, KEGG or MetaCyc, so a group may be only a fragment of its pathway.

1. rxn01039
   2 H2O + NAD + cinnm => NADH + Acetate + H+ + Benzoate  (cytosol)

2. N-Benzoylglycine amidohydrolase
   Glycine + Benzoate => H2O + Hippurate  (cytosol)

3. trans-Cinnamate,NADPH:oxygen oxidoreductase (2-hydroxylating)
   NADPH + O2 + H+ + cinnm => H2O + NADP + trans-2-Hydroxycinnamate  (cytosol)

4. (3S)-3-hydroxyacyl-CoA hydro-lyase
   H2O + 23dhacoa => 3hadpcoa  (cytosol)

5. 3-phenylpropanoate,NADH:oxygen oxidoreductase (2,3-hydroxylating)
   NADH + O2 + H+ + Phenylpropanoate => NAD + cis-3-(3-carboxyethyl)-3,5-cyclohexadiene-1,2-diol  (cytosol)

6. 2,3-dihydroxyphenylpropionate dehydrogenase
   NAD + cis-3-(3-carboxyethyl)-3,5-cyclohexadiene-1,2-diol => NADH + H+ + dhpppn  (cytosol)

7. L-Phenylalanine:oxygen 2-oxidoreductase (decarboxylating)
   O2 + L-Phenylalanine => H2O + CO2 + 2-Phenylacetamide  (cytosol)

8. 2,3-dihydroxycinnamate 1,2-dioxygenase
   O2 + dhcinnm => hkntd  (cytosol)

9. rxn03783
   NADH + O2 + H+ + pac => H2O + NAD + 2-Hydroxyphenylacetate  (cytosol)

10. S-Adenosyl-L-methionine:caffeoyl-CoA 3-O-methyltransferase
   S-Adenosyl-L-methionine + Caffeoyl-CoA => S-Adenosyl-homocysteine + Feruloyl-CoA  (cytosol)

11. Phenyllactate:NAD+ oxidoreductase
   NAD + PLCT <=> NADH + H+ + phpyr  (cytosol)

Subsystem: Phenylalanine metabolism